One subsystem of AGORA2 Lactobacillus jensenii 115 3 CHN, a genome-scale metabolic model of Lactobacillus jensenii 115 3 CHN, version 2.01: 4 reactions and 5 genes.
Reactions are grouped by the subsystem they have in other AGORA2 strains.

reaction | equation | compartment | EC | gene rule | PMID
glutamate racemase | D-Glutamate ⇌ L-glutamate | cytoplasm | 5.1.1.3 | 575605.3.1272.peg | -
ATP:L-glutamate 1-phosphotransferase | ATP + L-glutamate + H+ ⇌ ADP + L-Glutamyl 1-phosphate | cytoplasm | - | HMPREF0974_RS01870 or BUE77_RS03295 | -
Glutamine Synthetase | ATP + L-glutamate + Ammonium → ADP + L-glutamine + H+ + phosphate | cytoplasm | 6.3.1.2 | 575605.3.590_18.peg | -
L-Glutamate:NADP+ oxidoreductase (transaminating) | 2 L-glutamate + NADP+ ⇌ 2-Oxoglutarate + L-glutamine + H+ + NADPH | cytoplasm | 1.4.1.13 | HMPREF0974_RS01890 and unknown gene | -

Subsystem: Glutamate metabolism